The Consensus Genome-Scale Metabolic Model of Yeast (hongzhonglu/digital_cell_course): Oxidative phosphorylation
Organism: Saccharomyces cerevisiae S288C
9 reactions and 53 genes.

- ADP [mitochondrion] + 3 H+ [cytoplasm] + phosphate [mitochondrion] -> ATP [mitochondrion] + 2 H+ [mitochondrion] + H2O [mitochondrion]. ATP synthase (EC 3.6.3.14), encoded by ATP8 [Q0080] and ATP6 [Q0085] and OLI1 [Q0130] and ATP1 [YBL099W] and ATP3 [YBR039W] and ATP16 [YDL004W] and ATP5 [YDR298C] and ATP17 [YDR377W] and ATP2 [YJR121W] and ATP7 [YKL016C] and ATP14 [YLR295C] and ATP18 [YML081C-A] and ATP4 [YPL078C] and ATP15 [YPL271W] and TIM11 [YDR322C-A] and ATP20 [YPR020W] and ATP19 [YOL077W-A]. PMID 6223276, 10576729. MetaNetX MNXR96136.
- diphosphate + H2O -> H+ + 2 phosphate in the cytoplasm. inorganic diphosphatase (EC 3.6.1.1), encoded by IPP1 [YBR011C]. PMID 8224193. KEGG R00004; MetaNetX MNXR100808.
- diphosphate + H2O -> H+ + 2 phosphate in the mitochondrion. inorganic diphosphatase (EC 3.6.1.1), encoded by PPA2 [YMR267W]. PMID 1648084. KEGG R00004; MetaNetX MNXR100808.
- H+ [cytoplasm] + NADH [cytoplasm] + ubiquinone-6 [mitochondrion] -> NAD [cytoplasm] + ubiquinol-6 [mitochondrion]. NADH dehydrogenase, cytosolic/mitochondrial (EC 1.6.5.9), encoded by NDE2 [YDL085W] or NDE1 [YMR145C]. PMID 9733747. MetaNetX MNXR101868.
- H+ + NADH + ubiquinone-6 -> NAD + ubiquinol-6 in the mitochondrion. NADH:ubiquinone oxidoreductase (EC 1.6.5.9), encoded by NDI1 [YML120C]. MetaNetX MNXR101869.
- 2 ATP [cytoplasm] + H2O [cytoplasm] -> 2 ADP [cytoplasm] + H+ [cytoplasm] + polyphosphate [vacuole]. polyphosphate polymerase, c (EC 2.7.4.1), encoded by VTC4 [YJL012C]. KEGG R02184. Volatile esters and polyphosphate curation (PR #337)
- ferrocytochrome c [mitochondrion] + 1.266 H+ [mitochondrion] + 0.25 oxygen [mitochondrion] -> ferricytochrome c [mitochondrion] + 0.633 H+ [cytoplasm] + 0.5 H2O [mitochondrion]. ferrocytochrome-c:oxygen oxidoreductase (EC 1.9.3.1), encoded by (COX1 [Q0045] and COX2 [Q0250] and COX3 [Q0275] and COX9 [YDL067C] and CYC7 [YEL039C] and COX4 [YGL187C] and COX13 [YGL191W] and COX6 [YHR051W] and COX5B [YIL111W] and COX12 [YLR038C] and COX8 [YLR395C] and COX7 [YMR256C]) or (COX1 [Q0045] and COX2 [Q0250] and COX3 [Q0275] and COX9 [YDL067C] and CYC7 [YEL039C] and COX4 [YGL187C] and COX13 [YGL191W] and COX6 [YHR051W] and COX12 [YLR038C] and COX8 [YLR395C] and COX7 [YMR256C] and COX5A [YNL052W]) or (COX1 [Q0045] and COX2 [Q0250] and COX3 [Q0275] and COX9 [YDL067C] and COX4 [YGL187C] and COX13 [YGL191W] and COX6 [YHR051W] and COX5B [YIL111W] and CYC1 [YJR048W] and COX12 [YLR038C] and COX8 [YLR395C] and COX7 [YMR256C]) or (COX1 [Q0045] and COX2 [Q0250] and COX3 [Q0275] and COX9 [YDL067C] and COX4 [YGL187C] and COX13 [YGL191W] and COX6 [YHR051W] and CYC1 [YJR048W] and COX12 [YLR038C] and COX8 [YLR395C] and COX7 [YMR256C] and COX5A [YNL052W]) or (COX1 [Q0045] and COX2 [Q0250] and COX3 [Q0275] and COX9 [YDL067C] and COX23 [YHR116W] and COX20 [YDR231C] and COX18 [YGR062C] and COX16 [YJL003W] and COX11 [YPL132W] and COX19 [YLL018C-A]). PMID 21964735. KEGG R00081; MetaNetX MNXR138955. MetaNetX ID curated (PR #220)
- 2 ferricytochrome c [mitochondrion] + 1.266 H+ [mitochondrion] + ubiquinol-6 [mitochondrion] -> 2 ferrocytochrome c [mitochondrion] + 2.532 H+ [cytoplasm] + ubiquinone-6 [mitochondrion]. ubiquinol:ferricytochrome c reductase (EC 1.10.2.2), encoded by (COB [Q0105] and COR1 [YBL045C] and QCR7 [YDR529C] and RIP1 [YEL024W] and CYC7 [YEL039C] and QCR6 [YFR033C] and QCR9 [YGR183C] and QCR10 [YHR001W-A] and QCR8 [YJL166W] and CYT1 [YOR065W] and QCR2 [YPR191W]) or (COB [Q0105] and COR1 [YBL045C] and QCR7 [YDR529C] and RIP1 [YEL024W] and QCR6 [YFR033C] and QCR9 [YGR183C] and QCR10 [YHR001W-A] and QCR8 [YJL166W] and CYC1 [YJR048W] and CYT1 [YOR065W] and QCR2 [YPR191W]).
- 2 ferricytochrome c [mitochondrion] + 2 thiosulfate [cytoplasm] <-> 2 ferrocytochrome c [mitochondrion] + tetrathionate [cytoplasm]. thiosulfate:ferricytochrome-c oxidoreductase (EC 1.8.2.2), no gene assigned. KEGG R00029; MetaNetX MNXR138952. added after the Biolog update (PR #149); R00029;tetrathionate_S Source | MetaNetX ID curated (PR #220) | KEGG ID curated (PR #220) | model.S(2597,3743) curated (PR #222) | model.S(2598,3743) curated (PR #222)

Genes: ATP8, ATP6, OLI1, ATP1, ATP3, ATP16, ATP5, ATP17, ATP2, ATP7, ATP14, ATP18, ATP4, ATP15, TIM11, ATP20, ATP19, COX1, COX2, COX3, COX9, CYC7, COX4, COX13, COX6, COX5B, COX12, COX8, COX7, COX5A, CYC1, COX23, COX20, COX18, COX16, COX11, COX19, COB, COR1, QCR7, RIP1, QCR6, QCR9, QCR10, QCR8, CYT1, QCR2, IPP1, PPA2, NDE2, NDE1, NDI1, VTC4